rm_E_siliculosus (natJimenez/eukaryo_methods): Galactose metabolism
Organism: an organism or community that the file does not name
5 reactions and 10 genes.
The model file names no subsystems; reactions are grouped by the subsystem or pathway that their identifiers have in BiGG, VMH, KEGG or MetaCyc, so a group may be only a fragment of its pathway.

1. raffinose galactohydrolase;raffinose alpha-galactosidase
   raffinose + H2O -> alpha-D-galactopyranose + sucrose  (system)
   Genes: CBJ25822.1 or CBN77415.1
   Evidence: PMID 16662141

2. galactokinase, EC 2.7.1.6
   alpha-D-galactopyranose + ATP <-> ADP + alpha-D-galactose 1-phosphate + H+  (system)
   Genes: CBJ31145.1 or CBN77298.1

3. galactose-1-phosphate uridylyltransferase;UDP-galactose pyrophosphorylase;UDP-D-galactose pyrophosphorylase;UDP-galactose/glucose pyrophosphorylase, EC 2.7.7.64, 2.7.7.10
   alpha-D-galactose 1-phosphate + H+ + UTP <-> UDP-alpha-D-galactose + diphosphate  (system)
   Genes: CBN77524.1 or CBN77525.1 or CBN79565.1

4. UDP-glucose-4-epimerase;UDP-galactose 4-epimerase;UDP-glucose 4-epimerase;UDP-D-glucose/UDP-D-galactose 4-epimerase, EC 5.1.3.2
   UDP-alpha-D-glucose <-> UDP-alpha-D-galactose  (system)
   Genes: CBJ29580.1 or CBN78578.1

5. tagatose-1,6-bisphosphate aldolase;D-tagatose-1,6-diphosphate aldolase;D-tagatose-1,6-bisphosphate aldolase, EC 4.1.2.40
   D-tagatofuranose 1,6-bisphosphate -> glycerone phosphate + D-glyceraldehyde 3-phosphate  (system)
   Genes: CBJ27632.1

Genes: CBN77524.1, CBN77525.1, CBN79565.1, CBJ25822.1, CBN77415.1, CBJ31145.1, CBN77298.1, CBJ27632.1, CBJ29580.1, CBN78578.1